L-glutamate degradation V (via hydroxyglutarate) in an organism or community that the file does not name
Subsystem of bin1 (pavan-kumar-s/community_modelling), a genome-scale metabolic model of an organism or community that the file does not name. It holds 33 reactions and 20 genes.

1. L-Glutamate:NAD+ oxidoreductase (deaminating) (rxn00182_c0), EC 1.4.1.3
   H2O + NAD + L-Glutamate <=> H+ + NH3 + NADH + 2-Oxoglutarate  (cytosol)
   Genes: NODE_1_606118_604778

2. (S)-alpha-hydroxyglutarate dehydrogenase (rxn10432_c0), EC 1.1.1.399
   NAD + (S)-2-Hydroxyglutarate <=> H+ + NADH + 2-Oxoglutarate  (cytosol)
   Genes: NODE_2_379755_378532

3. rxn11732 (rxn11732_c0), EC 1.1.1.399
   NAD + 2-Hydroxyglutarate <=> H+ + NADH + 2-Oxoglutarate  (cytosol)
   Genes: NODE_2_379755_378532

4. KETOGLUTREDUCT-RXN (rxn15726_c0), EC 1.1.1.399
   NAD + (R)-2-Hydroxyglutarate <=> H+ + NADH + 2-Oxoglutarate  (cytosol)
   Genes: NODE_2_379755_378532

5. (S)-3-Hydroxybutanoyl-CoA:NAD+ oxidoreductase (rxn01451_c0), EC 1.1.1.35
   NAD + (S)-3-Hydroxybutyryl-CoA <=> H+ + NADH + Acetoacetyl-CoA  (cytosol)
   Genes: (NODE_1_28920_31061 or NODE_32_83796_81610 or NODE_43_4308_6494) and NODE_1_825034_826449

6. Acetyl-CoA:acetyl-CoA C-acetyltransferase (rxn00178_c0), EC 2.3.1.16, 2.3.1.9
   2 Acetyl-CoA <=> CoA + Acetoacetyl-CoA  (cytosol)
   Genes: NODE_1_27610_28917 or NODE_1_826867_828069 or NODE_1_1419714_1420892 or NODE_1_1290688_1289486 or NODE_2_265092_263920 or NODE_32_81597_80437 or NODE_43_6507_7667

7. Acetoacetyl-CoA:acetate CoA-transferase (rxn00990_c0), EC 2.8.3.1, 2.8.3.8
   Acetate + Acetoacetyl-CoA <=> Acetyl-CoA + Acetoacetate  (cytosol)
   Genes: NODE_1_1418348_1419028 and (NODE_1_1419055_1419675 or NODE_1_1291340_1290708)

8. butanoyl-CoA:acetyl-CoA C-butanoyltransferase (rxn00874_c0), EC 2.3.1.16, 2.3.1.9
   Acetyl-CoA + Butyryl-CoA <=> CoA + 3-Oxohexanoyl-CoA  (cytosol)
   Genes: NODE_1_27610_28917 or NODE_1_1419717_1420889 or NODE_1_826870_828063 or NODE_1_1290688_1289486 or NODE_2_265083_263920 or NODE_32_81597_80437 or NODE_43_6507_7667

9. (S)-Hydroxyhexanoyl-CoA:NAD+ oxidoreductase (rxn03249_c0), EC 1.1.1.35
   NAD + (S)-Hydroxyhexanoyl-CoA <=> H+ + NADH + 3-Oxohexanoyl-CoA  (cytosol)
   Genes: (NODE_1_28920_31061 or NODE_32_83796_81610 or NODE_43_4308_6494) and NODE_1_825034_826449

10. Butanoyl-CoA:acetate CoA-transferase (rxn00875_c0), EC 2.8.3.1, 2.8.3.8
   Acetate + Butyryl-CoA <=> Acetyl-CoA + Butyrate  (cytosol)
   Genes: NODE_1_1418348_1419028 and (NODE_1_1419055_1419675 or NODE_1_1291340_1290708)

11. 3-hydroxy-5-oxohexanoyl-CoA:acetate CoA-transferase (rxn07623_c0), EC 2.8.3.1, 2.8.3.8
   H+ + Acetyl-CoA + 3-Hydroxy-5-oxohexanoate <=> Acetate + 3-Hydroxy-5-oxohexanoyl-CoA  (cytosol)
   Genes: NODE_1_1418348_1419028 and (NODE_1_1419055_1419675 or NODE_1_1291340_1290708)

12. Acyl-CoA:acetate CoA-transferase (rxn05833_c0), EC 2.8.3.1, 2.8.3.8
   Acetate + Acyl-CoA => H+ + Acetyl-CoA + Alkanate  (cytosol)
   Genes: NODE_1_1418348_1419028 and (NODE_1_1419055_1419675 or NODE_1_1291340_1290708)

13. Acetyl-CoA:hexanoate-CoA transferase (rxn08733_c0), EC 2.8.3.1, 2.8.3.8
   Acetyl-CoA + Hexanoate <=> Acetate + Hexanoyl-CoA  (cytosol)
   Genes: NODE_1_1418348_1419028 and (NODE_1_1419055_1419675 or NODE_1_1291340_1290708)

14. (S)-3-Hydroxybutanoyl-CoA hydro-lyase (rxn02167_c0), EC 4.2.1.55
   (S)-3-Hydroxybutyryl-CoA <=> H2O + Crotonyl-CoA  (cytosol)
   Genes: NODE_1_823475_824236

15. (3R)-3-Hydroxybutanoyl-CoA hydro-lyase (rxn02168_c0), EC 4.2.1.55
   (R)-3-Hydroxybutanoyl-CoA <=> H2O + Crotonyl-CoA  (cytosol)
   Genes: NODE_1_823475_824236

16. rxn03874 (rxn03874_c0), EC 4.2.1.55
   H2O + H+ + Crotonyl-CoA <=> 3-Hydroxybutanoyl-CoA  (cytosol)
   Genes: NODE_1_823475_824236

17. (S)-3-Hydroxyhexadecanoyl-CoA:NAD+ oxidoreductase (rxn03239_c0), EC 1.1.1.35
   NAD + (S)-3-Hydroxyhexadecanoyl-CoA <=> H+ + NADH + 3-Oxopalmitoyl-CoA  (cytosol)
   Genes: (NODE_1_28920_31061 or NODE_32_83796_81610 or NODE_43_4308_6494) and NODE_1_825034_826449

18. (S)-3-Hydroxydodecanoyl-CoA:NAD+ oxidoreductase (rxn03242_c0), EC 1.1.1.35
   NAD + (S)-3-Hydroxydodecanoyl-CoA <=> H+ + NADH + 3-Oxododecanoyl-CoA  (cytosol)
   Genes: (NODE_1_28920_31061 or NODE_32_83796_81610 or NODE_43_4308_6494) and NODE_1_825034_826449

19. (S)-Hydroxydecanoyl-CoA:NAD+ oxidoreductase (rxn03244_c0), EC 1.1.1.35
   NAD + (S)-Hydroxydecanoyl-CoA <=> H+ + NADH + 3-Oxodecanoyl-CoA  (cytosol)
   Genes: (NODE_1_28920_31061 or NODE_32_83796_81610 or NODE_43_4308_6494) and NODE_1_825034_826449

20. (S)-Hydroxyoctanoyl-CoA:NAD+ oxidoreductase (rxn03246_c0), EC 1.1.1.35
   NAD + (S)-Hydroxyoctanoyl-CoA <=> H+ + NADH + 3-Oxooctanoyl-CoA  (cytosol)
   Genes: (NODE_1_28920_31061 or NODE_32_83796_81610 or NODE_43_4308_6494) and NODE_1_825034_826449

21. 3alpha,7alpha,24-trihydroxy-5beta-cholestanoyl-CoA:NAD+ oxidoreductase (rxn03287_c0), EC 1.1.1.35
   NAD + 3alpha,7alpha,24-Trihydroxy-5beta-cholestanoyl-CoA <=> H+ + NADH + 3alpha,7alpha-Dihydroxy-5beta-24-oxocholestanoyl-CoA  (cytosol)
   Genes: (NODE_1_28920_31061 or NODE_32_83796_81610 or NODE_43_4308_6494) and NODE_1_825034_826449

22. 3alpha,7alpha,12alpha,24-tetrahydroxy-5beta-cholestanoyl-CoA:NAD+ oxidoreductase (rxn03289_c0), EC 1.1.1.35
   NAD + 3alpha,7alpha,12alpha,24-Tetrahydroxy-5beta-cholestanoyl-CoA <=> H+ + NADH + 3alpha,7alpha,12alpha-Trihydroxy-5beta-24-oxocholestanoyl-CoA  (cytosol)
   Genes: (NODE_1_28920_31061 or NODE_32_83796_81610 or NODE_43_4308_6494) and NODE_1_825034_826449

23. 3alpha,7alpha,12alpha,24-tetrahydroxy-5beta-cholestanoyl-CoA:NAD+ oxidoreductase (rxn15495_c0), EC 1.1.1.35
   NAD + (24R,25R)-3alpha,7alpha,12alpha,24-Tetrahydroxy-5beta-cholestan-26- oyl-CoA <=> H+ + NADH + 3alpha,7alpha,12alpha-Trihydroxy-5beta-24-oxocholestanoyl-CoA  (cytosol)
   Genes: (NODE_1_28920_31061 or NODE_32_83796_81610 or NODE_43_4308_6494) and NODE_1_825034_826449

24. (3S)-3-Hydroxyacyl-CoA:NAD+ oxidoreductase (rxn03860_c0), EC 1.1.1.35
   NAD + (Hydroxymethylphenyl)succinyl-CoA <=> H+ + NADH + Benzoylsuccinyl-CoA  (cytosol)
   Genes: (NODE_1_28920_31061 or NODE_32_83796_81610 or NODE_43_4308_6494) and NODE_1_825034_826449

25. (S)-3-hydroxyacyl-CoA:NAD+ oxidoreductase (rxn04750_c0), EC 1.1.1.35
   H+ + NADH + 3-Oxoadipyl-CoA => NAD + (3S)-3-Hydroxyadipyl-CoA  (cytosol)
   Genes: (NODE_1_28920_31061 or NODE_32_83796_81610 or NODE_43_4308_6494) and NODE_1_825034_826449

26. (3S)-3-Hydroxyacyl-CoA:NAD+ oxidoreductase (rxn06037_c0), EC 1.1.1.35
   NAD + (S)-3-Hydroxyacyl-CoA <=> H+ + NADH + 3-Oxoacyl-CoA  (cytosol)
   Genes: (NODE_1_28920_31061 or NODE_32_83796_81610 or NODE_43_4308_6494) and NODE_1_825034_826449

27. (S)-3-Hydroxytetradecanoyl-CoA:NAD+ oxidoreductase (rxn06777_c0), EC 1.1.1.35
   H+ + NADH + 3-Oxotetradecanoyl-CoA => NAD + (S)-3-Hydroxytetradecanoyl-CoA  (cytosol)
   Genes: (NODE_1_28920_31061 or NODE_32_83796_81610 or NODE_43_4308_6494) and NODE_1_825034_826449

28. rxn07680 (rxn07680_c0), EC 1.1.1.35
   NAD + 3-Hydroxy-OPC8-CoA <=> H+ + NADH + 3-Oxo-OPC8-CoA  (cytosol)
   Genes: (NODE_1_28920_31061 or NODE_32_83796_81610 or NODE_43_4308_6494) and NODE_1_825034_826449

29. rxn07684 (rxn07684_c0), EC 1.1.1.35
   NAD + 3-Hydroxy-OPC6-CoA <=> H+ + NADH + 3-Oxo-OPC6-CoA  (cytosol)
   Genes: (NODE_1_28920_31061 or NODE_32_83796_81610 or NODE_43_4308_6494) and NODE_1_825034_826449

30. rxn07688 (rxn07688_c0), EC 1.1.1.35
   NAD + 3-Hydroxy-OPC4-CoA <=> H+ + NADH + 3-Oxo-OPC4-CoA  (cytosol)
   Genes: (NODE_1_28920_31061 or NODE_32_83796_81610 or NODE_43_4308_6494) and NODE_1_825034_826449

31. 3-hydroxy-5-methylhex-4-enoyl-CoA:NAD+ oxidoreductase (rxn07883_c0), EC 1.1.1.35
   NAD + 3-Hydroxy-5-methylhex-4-enoyl-CoA <=> H+ + NADH + 5-Methyl-3-oxo-4-hexenoyl-CoA  (cytosol)
   Genes: (NODE_1_28920_31061 or NODE_32_83796_81610 or NODE_43_4308_6494) and NODE_1_825034_826449

32. 3-hydroxyacyl-CoA dehydrogenase (3-oxooctadecanoyl-CoA) (rxn08700_c0), EC 1.1.1.35
   NAD + (S)-3-Hydroxyoctadecanoyl-CoA => H+ + NADH + 3-Oxostearoyl-CoA  (cytosol)
   Genes: (NODE_1_28920_31061 or NODE_32_83796_81610 or NODE_43_4308_6494) and NODE_1_825034_826449

33. 3-Hydroxy-2-methylpropanoate:NAD+ oxidoreductase (rxn15510_c0), EC 1.1.1.35
   NAD + (2R)-3-hydroxy-2-methylpropanoate <=> H+ + NADH + (2S)-2-methyl-3-oxopropanoate  (cytosol)
   Genes: (NODE_1_28920_31061 or NODE_32_83796_81610 or NODE_43_4308_6494) and NODE_1_825034_826449

Genes: NODE_1_27610_28917, NODE_1_826867_828069, NODE_1_1419714_1420892, NODE_1_1290688_1289486, NODE_2_265092_263920, NODE_32_81597_80437, NODE_43_6507_7667, NODE_1_606118_604778, NODE_1_1419717_1420889, NODE_1_826870_828063, NODE_2_265083_263920, NODE_1_1418348_1419028, NODE_1_1419055_1419675, NODE_1_1291340_1290708, NODE_1_28920_31061, NODE_32_83796_81610, NODE_43_4308_6494, NODE_1_825034_826449, NODE_1_823475_824236, NODE_2_379755_378532